Microbial metabolism in diverse environments - Chlamydia trachomatis K/SotonK1
KEGG pathway ctrk01120
Organism: Chlamydia trachomatis K/SotonK1 (Prokaryotes > Bacteria > Chlamydiota > Chlamydia)
Derived from the reference map by orthology, which does not show that the pathway is active here.
Class: Pathway map

Pentose phosphate pathway (Pentose phosphate cycle) (module M00004, complete in this genome)
1. beta-D-Glucose 6-phosphate <=> D-Glucono-1,5-lactone 6-phosphate. beta-D-Glucose 6-phosphate + NADP+ <=> D-Glucono-1,5-lactone 6-phosphate + NADPH + H+ (R02736, EC 1.1.1.363, 1.1.1.49). Catalysed by glucose-6-phosphate 1-dehydrogenase: SOTONK1_00190. Alternatively: beta-D-Glucose 6-phosphate + NAD+ <=> D-Glucono-1,5-lactone 6-phosphate + NADH + H+ (R10907, EC 1.1.1.363). Catalysed by glucose-6-phosphate 1-dehydrogenase: SOTONK1_00190.
2. D-Glucono-1,5-lactone 6-phosphate <=> 6-Phospho-D-gluconate. D-Glucono-1,5-lactone 6-phosphate + H2O <=> 6-Phospho-D-gluconate (R02035, EC 3.1.1.31). Catalysed by 6-phosphogluconolactonase: SOTONK1_00191.
3. 6-Phospho-D-gluconate <=> D-Ribulose 5-phosphate. 6-Phospho-D-gluconate + NADP+ <=> D-Ribulose 5-phosphate + CO2 + NADPH + H+ (R01528, EC 1.1.1.44). Catalysed by 6-phosphogluconate dehydrogenase: SOTONK1_00066. Alternatively: 6-Phospho-D-gluconate + NAD+ <=> D-Ribulose 5-phosphate + CO2 + NADH + H+ (R10221, EC 1.1.1.343). Catalysed by 6-phosphogluconate dehydrogenase: SOTONK1_00066.
4. D-Ribulose 5-phosphate <=> D-Xylulose 5-phosphate (R01529, EC 5.1.3.1). Catalysed by ribulose-phosphate 3-epimerase: SOTONK1_00123.
5. From the product of step 3: D-Ribulose 5-phosphate <=> D-Ribose 5-phosphate. D-Ribose 5-phosphate <=> D-Ribulose 5-phosphate (R01056, EC 5.3.1.6). Catalysed by ribose 5-phosphate isomerase A: SOTONK1_00220.
6. D-Ribose 5-phosphate + D-Xylulose 5-phosphate <=> Sedoheptulose 7-phosphate + D-Glyceraldehyde 3-phosphate. Sedoheptulose 7-phosphate + D-Glyceraldehyde 3-phosphate <=> D-Ribose 5-phosphate + D-Xylulose 5-phosphate (R01641, EC 2.2.1.1). Catalysed by transketolase: SOTONK1_00802.
7. Sedoheptulose 7-phosphate + D-Glyceraldehyde 3-phosphate <=> D-Erythrose 4-phosphate + D-Fructose 6-phosphate (R08575, EC 2.2.1.2). Catalysed by transaldolase: SOTONK1_00322.
8. D-Erythrose 4-phosphate + D-Xylulose 5-phosphate <=> D-Fructose 6-phosphate + D-Glyceraldehyde 3-phosphate. D-Fructose 6-phosphate + D-Glyceraldehyde 3-phosphate <=> D-Erythrose 4-phosphate + D-Xylulose 5-phosphate (R01067, EC 2.2.1.1). Catalysed by transketolase: SOTONK1_00802.
9. D-Fructose 6-phosphate <=> alpha-D-Glucose 6-phosphate. alpha-D-Glucose 6-phosphate <=> D-Fructose 6-phosphate (R13199, EC 5.3.1.9). Catalysed by glucose-6-phosphate isomerase: SOTONK1_00396.
10. alpha-D-Glucose 6-phosphate <=> beta-D-Glucose 6-phosphate (R02739, EC 5.3.1.9). Catalysed by glucose-6-phosphate isomerase: SOTONK1_00396.

Reductive pentose phosphate cycle (Calvin cycle) (module M00165, partly present)
1. CO2 + D-Ribulose 1,5-bisphosphate <=> 3-Phospho-D-glycerate. Reaction R00024. No gene is listed for this step.
2. 3-Phospho-D-glycerate <=> 3-Phospho-D-glyceroyl phosphate. ATP + 3-Phospho-D-glycerate <=> ADP + 3-Phospho-D-glyceroyl phosphate (R01512, EC 2.7.2.3). Catalysed by phosphoglycerate kinase: SOTONK1_00737.
3. 3-Phospho-D-glyceroyl phosphate <=> D-Glyceraldehyde 3-phosphate. D-Glyceraldehyde 3-phosphate + Orthophosphate + NAD+ <=> 3-Phospho-D-glyceroyl phosphate + NADH + H+ (R01061, EC 1.2.1.12). Catalysed by glyceraldehyde 3-phosphate dehydrogenase (phosphorylating): SOTONK1_00536.
4. D-Glyceraldehyde 3-phosphate <=> Glycerone phosphate (R01015, EC 5.3.1.1). Catalysed by triosephosphate isomerase (TIM): SOTONK1_00342.
5. D-Glyceraldehyde 3-phosphate + Glycerone phosphate <=> D-Fructose 1,6-bisphosphate. D-Fructose 1,6-bisphosphate <=> Glycerone phosphate + D-Glyceraldehyde 3-phosphate (R01068, EC 4.1.2.13). Catalysed by fructose-bisphosphate aldolase, class I: SOTONK1_00222.
6. D-Fructose 1,6-bisphosphate <=> D-Fructose 6-phosphate. Reaction R00762. No gene is listed for this step.
7. D-Fructose 6-phosphate + D-Glyceraldehyde 3-phosphate <=> D-Erythrose 4-phosphate + D-Xylulose 5-phosphate. Reaction R01067 (SOTONK1_00802), as in step 8 of module M00004.
8. D-Erythrose 4-phosphate + Glycerone phosphate <=> Sedoheptulose 1,7-bisphosphate. Sedoheptulose 1,7-bisphosphate <=> Glycerone phosphate + D-Erythrose 4-phosphate (R01829, EC 4.1.2.13). Catalysed by fructose-bisphosphate aldolase, class I: SOTONK1_00222.
9. From the product of step 7: D-Erythrose 4-phosphate + D-Fructose 6-phosphate <=> Sedoheptulose 7-phosphate + D-Glyceraldehyde 3-phosphate. Reaction R08575 (SOTONK1_00322), as in step 7 of module M00004.
10. From the product of step 8: Sedoheptulose 1,7-bisphosphate <=> Sedoheptulose 7-phosphate. Reaction R01845. No gene is listed for this step.
11. Sedoheptulose 7-phosphate + D-Glyceraldehyde 3-phosphate <=> D-Ribose 5-phosphate + D-Xylulose 5-phosphate. Reaction R01641 (SOTONK1_00802), as in step 6 of module M00004.
12. D-Ribose 5-phosphate <=> D-Ribulose 5-phosphate. Reaction R01056 (SOTONK1_00220), as in step 5 of module M00004.
13. From the product of step 11: D-Xylulose 5-phosphate <=> D-Ribulose 5-phosphate. Reaction R01529 (SOTONK1_00123), as in step 4 of module M00004.
14. D-Ribulose 5-phosphate <=> D-Ribulose 1,5-bisphosphate. Reaction R01523. No gene is listed for this step.

Further reactions
- Acetyl-CoA <=> Malonyl-CoA. ATP + Acetyl-CoA + HCO3- <=> ADP + Orthophosphate + Malonyl-CoA (R00742, EC 6.4.1.2). Catalysed by acetyl-CoA carboxylase, biotin carboxylase subunit: SOTONK1_00126; acetyl-CoA carboxylase carboxyl transferase subunit alpha: SOTONK1_00274; acetyl-CoA carboxylase carboxyl transferase subunit beta: SOTONK1_00302; acetyl-CoA carboxylase biotin carboxyl carrier protein: SOTONK1_00125.
- Succinate <=> Fumarate. Quinone + Succinate <=> Hydroquinone + Fumarate (R02164, EC 1.3.5.1). Catalysed by succinate dehydrogenase flavoprotein subunit: SOTONK1_00625; succinate dehydrogenase iron-sulfur subunit: SOTONK1_00624; succinate dehydrogenase cytochrome b subunit: SOTONK1_00627.
- Fumarate <=> (S)-Malate. (S)-Malate <=> Fumarate + H2O (R01082, EC 4.2.1.2). Catalysed by fumarate hydratase, class II: SOTONK1_00914.
- Oxaloacetate <=> (S)-Malate. (S)-Malate + NAD+ <=> Oxaloacetate + NADH + H+ (R00342, EC 1.1.1.37). Catalysed by malate dehydrogenase: SOTONK1_00394.
- Succinate <=> Succinyl-CoA. ATP + Succinate + CoA <=> ADP + Orthophosphate + Succinyl-CoA (R00405, EC 6.2.1.5). Catalysed by succinyl-CoA synthetase alpha subunit: SOTONK1_00878; succinyl-CoA synthetase beta subunit: SOTONK1_00877.
- Glycine <=> L-Serine. 5,10-Methylenetetrahydrofolate + Glycine + H2O <=> Tetrahydrofolate + L-Serine (R00945, EC 2.1.2.1). Catalysed by glycine hydroxymethyltransferase: SOTONK1_00455.
- 2-Phospho-D-glycerate <=> Phosphoenolpyruvate. 2-Phospho-D-glycerate <=> Phosphoenolpyruvate + H2O (R00658, EC 4.2.1.11). Catalysed by enolase 1/2/3: SOTONK1_00620.
- 10-Formyltetrahydrofolate <=> 5,10-Methenyltetrahydrofolate. 5,10-Methenyltetrahydrofolate + H2O <=> 10-Formyltetrahydrofolate + H+ (R01655, EC 3.5.4.9). Catalysed by methylenetetrahydrofolate dehydrogenase (NADP+) / methenyltetrahydrofolate cyclohydrolase: SOTONK1_00081.
- 5,10-Methenyltetrahydrofolate <=> 5,10-Methylenetetrahydrofolate. 5,10-Methylenetetrahydrofolate + NADP+ <=> 5,10-Methenyltetrahydrofolate + NADPH (R01220, EC 1.5.1.5). Catalysed by methylenetetrahydrofolate dehydrogenase (NADP+) / methenyltetrahydrofolate cyclohydrolase: SOTONK1_00081.
- (2R)-3-Sulfolactate <=> 3-Sulfopyruvate. (2R)-3-Sulfolactate + NAD+ <=> 3-Sulfopyruvate + NADH + H+ (R07136, EC 1.1.1.37). Catalysed by malate dehydrogenase: SOTONK1_00394.
- L-Aspartate <=> 4-Phospho-L-aspartate. ATP + L-Aspartate <=> ADP + 4-Phospho-L-aspartate (R00480, EC 2.7.2.4). Catalysed by aspartate kinase: SOTONK1_00380.
- 4-Phospho-L-aspartate <=> L-Aspartate 4-semialdehyde. L-Aspartate 4-semialdehyde + Orthophosphate + NADP+ <=> 4-Phospho-L-aspartate + NADPH + H+ (R02291, EC 1.2.1.11). Catalysed by aspartate-semialdehyde dehydrogenase: SOTONK1_00381.
- D-Fructose 6-phosphate <=> D-Fructose 1,6-bisphosphate. ATP + D-Fructose 6-phosphate <=> ADP + D-Fructose 1,6-bisphosphate (R00756, EC 2.7.1.11). Catalysed by 6-phosphofructokinase 1: SOTONK1_00210.
- Sulfite <=> Hydrogen sulfide. Hydrogen sulfide + 3 NADP+ + 3 H2O <=> Sulfite + 3 NADPH + 3 H+ (R00858, EC 1.8.1.2). Catalysed by sulfite reductase (NADPH) flavoprotein alpha-component: SOTONK1_00458.
- Pyruvate <=> Phosphoenolpyruvate. ATP + Pyruvate <=> ADP + Phosphoenolpyruvate (R00200, EC 2.7.1.40). Catalysed by pyruvate kinase: SOTONK1_00347.
- Pyruvate <=> Acetyl-CoA. Pyruvate + CoA + NAD+ <=> Acetyl-CoA + CO2 + NADH + H+ (R00209, EC 1.2.1.104). Catalysed by pyruvate dehydrogenase E1 component subunit alpha: SOTONK1_00254; pyruvate dehydrogenase E1 component subunit beta: SOTONK1_00255; dihydrolipoyl dehydrogenase: SOTONK1_00590; pyruvate dehydrogenase E2 component (dihydrolipoyllysine-residue acetyltransferase): SOTONK1_00256.
- Oxaloacetate <=> Phosphoenolpyruvate. GTP + Oxaloacetate <=> GDP + Phosphoenolpyruvate + CO2 (R00431, EC 4.1.1.32). Catalysed by phosphoenolpyruvate carboxykinase (GTP): SOTONK1_00755.
- Oxaloacetate <=> Phosphoenolpyruvate. ITP + Oxaloacetate <=> IDP + Phosphoenolpyruvate + CO2 (R00726, EC 4.1.1.32). Catalysed by phosphoenolpyruvate carboxykinase (GTP): SOTONK1_00755.
- 2-Oxoglutarate <=> Succinyl-CoA. 2-Oxoglutarate + CoA + NAD+ <=> Succinyl-CoA + CO2 + NADH + H+ (R08549, EC 1.2.1.105). Catalysed by 2-oxoglutarate dehydrogenase E1 component: SOTONK1_00056; dihydrolipoyl dehydrogenase: SOTONK1_00590; 2-oxoglutarate dehydrogenase E2 component (dihydrolipoamide succinyltransferase): SOTONK1_00057, SOTONK1_00419.
- L-Glutamate <=> L-Glutamyl-tRNA(Glu). tRNA(Glu) + L-Glutamate + ATP <=> L-Glutamyl-tRNA(Glu) + Diphosphate + AMP (R05578, EC 6.1.1.17). Catalysed by glutamyl-tRNA synthetase: SOTONK1_00469.
- L-Glutamyl-tRNA(Glu) <=> (S)-4-Amino-5-oxopentanoate. L-Glutamyl-tRNA(Glu) + NADPH + H+ <=> (S)-4-Amino-5-oxopentanoate + tRNA(Glu) + NADP+ (R04109, EC 1.2.1.70). Catalysed by glutamyl-tRNA reductase: SOTONK1_00702.
- (S)-4-Amino-5-oxopentanoate <=> 5-Aminolevulinate. 5-Aminolevulinate <=> (S)-4-Amino-5-oxopentanoate (R02272, EC 5.4.3.8). Catalysed by glutamate-1-semialdehyde 2,1-aminomutase: SOTONK1_00217.
- 5-Aminolevulinate <=> Porphobilinogen. 2 5-Aminolevulinate <=> Porphobilinogen + 2 H2O (R00036, EC 4.2.1.24). Catalysed by porphobilinogen synthase: SOTONK1_00670.
- Porphobilinogen <=> Hydroxymethylbilane. 4 Porphobilinogen + H2O <=> Hydroxymethylbilane + 4 Ammonia (R00084, EC 2.5.1.61). Catalysed by hydroxymethylbilane synthase: SOTONK1_00308.
- Hydroxymethylbilane <=> Uroporphyrinogen III. Hydroxymethylbilane <=> Uroporphyrinogen III + H2O (R03165, EC 4.2.1.75). Catalysed by uroporphyrinogen-III synthase: SOTONK1_00456.
- D-Fructose 6-phosphate <=> D-Fructose 1,6-bisphosphate. Diphosphate + D-Fructose 6-phosphate <=> Orthophosphate + D-Fructose 1,6-bisphosphate (R00764, EC 2.7.1.90). Catalysed by diphosphate-dependent phosphofructokinase: SOTONK1_00212.
- L-Serine <=> 5,10-Methylenetetrahydromethanopterin. L-Serine + 5,6,7,8-Tetrahydromethanopterin <=> 5,10-Methylenetetrahydromethanopterin + Glycine + H2O (R09099, EC 2.1.2.1). Catalysed by glycine hydroxymethyltransferase: SOTONK1_00455.
- 2-Phospho-D-glycerate <=> 3-Phospho-D-glycerate (R01518, EC 5.4.2.11). Catalysed by 2,3-bisphosphoglycerate-dependent phosphoglycerate mutase: SOTONK1_00767.
- alpha-D-Glucose 6-phosphate <=> beta-D-Fructose 6-phosphate (R02740, EC 5.3.1.9). Catalysed by glucose-6-phosphate isomerase: SOTONK1_00396.
- 4-Hydroxybenzoate <=> Phenol. 4-Hydroxybenzoate <=> Phenol + CO2 (R01238, EC 4.1.1.61). Catalysed by flavin prenyltransferase: SOTONK1_00227; 4-hydroxybenzoate decarboxylase subunit C: SOTONK1_00087.
- L-Aspartate 4-semialdehyde <=> (2S,4S)-4-Hydroxy-2,3,4,5-tetrahydrodipicolinate. L-Aspartate 4-semialdehyde + Pyruvate <=> (2S,4S)-4-Hydroxy-2,3,4,5-tetrahydrodipicolinate + H2O (R10147, EC 4.3.3.7). Catalysed by 4-hydroxy-tetrahydrodipicolinate synthase: SOTONK1_00379.
- 3'-Phosphoadenylyl sulfate <=> Adenylyl sulfate. 3'-Phosphoadenylyl sulfate + H2O <=> Adenylyl sulfate + Orthophosphate (R00508, EC 3.1.3.7). Catalysed by 3'(2'), 5'-bisphosphate nucleotidase: SOTONK1_00827.
- D-Fructose 1-phosphate <=> Glycerone phosphate. D-Fructose 1-phosphate <=> Glycerone phosphate + D-Glyceraldehyde (R02568, EC 4.1.2.13). Catalysed by fructose-bisphosphate aldolase, class I: SOTONK1_00222.
- LL-2,6-Diaminoheptanedioate <=> meso-2,6-Diaminoheptanedioate (R02735, EC 5.1.1.7). Catalysed by diaminopimelate epimerase: SOTONK1_00453.
- 2,3,4,5-Tetrahydrodipicolinate <=> (2S,4S)-4-Hydroxy-2,3,4,5-tetrahydrodipicolinate. 2,3,4,5-Tetrahydrodipicolinate + NAD+ + H2O <=> (2S,4S)-4-Hydroxy-2,3,4,5-tetrahydrodipicolinate + NADH + H+ (R04198, EC 1.17.1.8). Catalysed by 4-hydroxy-tetrahydrodipicolinate reductase: SOTONK1_00382.
- 2,3,4,5-Tetrahydrodipicolinate <=> (2S,4S)-4-Hydroxy-2,3,4,5-tetrahydrodipicolinate. 2,3,4,5-Tetrahydrodipicolinate + NADP+ + H2O <=> (2S,4S)-4-Hydroxy-2,3,4,5-tetrahydrodipicolinate + NADPH + H+ (R04199, EC 1.17.1.8). Catalysed by 4-hydroxy-tetrahydrodipicolinate reductase: SOTONK1_00382.

Modules complete in this genome
- Pentose phosphate pathway (Pentose phosphate cycle) (M00004)
- Pentose phosphate pathway, oxidative phase, glucose-6P => ribulose-5P (M00006)
- Pentose phosphate pathway, non-oxidative phase, fructose-6P => ribose-5P (M00007)

Related pathways
- Glycolysis / Gluconeogenesis; Citrate cycle (TCA cycle); Pentose phosphate pathway; Fructose and mannose metabolism; Purine metabolism; Glycine, serine and threonine metabolism; Lysine biosynthesis; Lysine degradation; Pyruvate metabolism; Glyoxylate and dicarboxylate metabolism; Methane metabolism; Carbon fixation by Calvin cycle; Other carbon fixation pathways; Nicotinate and nicotinamide metabolism; Sulfur metabolism
